One subsystem of BPE_RA1 (Devlin-Moyer/macaw), a genome-scale metabolic model of an organism or community that the file does not name: 13 reactions and 7 genes.

- NADP+ + 5-Methyltetrahydrofolate ⇌ NADPH + H+ + 5,10-Methylenetetrahydrofolate in the system. 5-methyltetrahydrofolate:NADP+ oxidoreductase (EC 1.5.1.20), encoded by BP3066.
- NADP+ + 5,10-Methylenetetrahydrofolate ⇌ NADPH + 5,10-Methenyltetrahydrofolate in the system. 5,10-methylenetetrahydrofolate:NADP+ oxidoreductase (EC 1.5.1.5), encoded by BP2522 or BP0990.
- H2O + 5,10-Methenyltetrahydrofolate ⇌ H+ + 10-Formyltetrahydrofolate in the system. 5,10-Methenyltetrahydrofolate 5-hydrolase (decyclizing) (EC 3.5.4.9), encoded by BP2522 or BP0990.
- 10-Formyltetrahydrofolate + L-Methionyl-tRNA ⇌ Tetrahydrofolate + N-Formylmethionyl-tRNA in the system. 10-Formyltetrahydrofolate:L-methionyl-tRNA N-formyltransferase (EC 2.1.2.9), encoded by BP0551.
- NAD+ + Tetrahydrofolate ⇌ NADH + H+ + Dihydrofolate in the system. 5,6,7,8-tetrahydrofolate:NAD+ oxidoreductase (EC 1.5.1.3), encoded by BP3155.
- NADP+ + Tetrahydrofolate ⇌ NADPH + H+ + Dihydrofolate in the system. 5,6,7,8-tetrahydrofolate:NADP+ oxidoreductase (EC 1.5.1.3), encoded by BP3155.
- NAD+ + Dihydrofolate ⇌ NADH + H+ + Folate in the system. dihydrofolate:NAD+ oxidoreductase (EC 1.5.1.3), encoded by BP3155.
- 2 NAD+ + Tetrahydrofolate ⇌ 2 NADH + 2 H+ + Folate in the system. 5,6,7,8-tetrahydrofolate:NAD+ oxidoreductase (EC 1.5.1.3), encoded by BP3155.
- 2 NADP+ + Tetrahydrofolate ⇌ 2 NADPH + 2 H+ + Folate in the system. 5,6,7,8-tetrahydrofolate:NADP+ oxidoreductase (EC 1.5.1.3), encoded by BP3155.
- NADP+ + Dihydrofolate ⇌ NADPH + H+ + Folate in the system. dihydrofolate:NADP+ oxidoreductase (EC 1.5.1.3), encoded by BP3155.
- H2O + 5,10-Methenyltetrahydrofolate + 5'-Phosphoribosylglycinamide ⇌ Tetrahydrofolate + 5'-Phosphoribosyl-N-formylglycinamide in the system. rxn03005 (EC 2.1.2.2), encoded by BP0702.
- H2O + 5,10-Methenyltetrahydrofolate → Folinic acid in the system. S-Aminomethyldihydrolipoylprotein:(6S)-tetrahydrofolate aminomethyltransferase (ammonia-forming) (EC 2.1.2.10), encoded by BP0195.
- NAD+ + 5-Methyltetrahydrofolate ⇌ NADH + H+ + 5,10-Methylenetetrahydrofolate in the system. 5-methyltetrahydrofolate:NAD+ oxidoreductase (EC 1.5.1.20), encoded by BP3066.

Genes: BP3155, BP2522, BP0990, BP3066, BP0195, BP0551, BP0702

Subsystem: One carbon pool by folate